Cardiolipin Biosynthesis CL(10:0/i-12:0/i-12:0/i-16:0) (SMP0180445)

Organism: Homo sapiens
Category: Metabolite Pathway / Metabolic

Reactions among these elements
1. Dihydroxyacetone phosphate + NADH => Glycerol 3-phosphate + NAD; catalysed by Glycerol-3-phosphate dehydrogenase [NAD(+)], cytoplasmic (GPD1)
2. Decanoyl-CoA + Glycerol 3-phosphate => Coenzyme A + LysoPA(10:0/0:0); catalysed by Glycerol-3-phosphate acyltransferase (GPAM), glycerol-3-phosphate acyltransferase
3. LysoPA(10:0/0:0) + Isododecanoyl-CoA => Coenzyme A + PA(10:0/i-12:0); catalysed by 1-Acyl-sn-glycerol-3-phosphate acyltransferase epsilon

Proteins
Glycerol-3-phosphate dehydrogenase [NAD(+)], cytoplasmic (GPD1, P21695); 1-Acyl-sn-glycerol-3-phosphate acyltransferase epsilon (AGPAT5, Q9NUQ2); Phosphatidate cytidylyltransferase 2 (CDS2, O95674); CDP-diacylglycerol--glycerol-3-phosphate 3-phosphatidyltransferase, mitochondrial (PGS1, Q32NB8); Phosphatidylglycerophosphatase and protein-tyrosine phosphatase 1 (PTPMT1, Q8WUK0); Cardiolipin synthase (CRLS1, Q9UJA2); Glycerol-3-phosphate acyltransferase

Genes in the diagram
GPAM

Metabolites
CDP-DG(i-12:0/i-16:0); Coenzyme A; Cytidine monophosphate; Cytidine triphosphate; Decanoyl-CoA; Dihydroxyacetone phosphate; Glycerol 3-phosphate; Hydrogen Ion; Isododecanoyl-CoA; LysoPA(10:0/0:0); NAD; NADH; PA(10:0/i-12:0); PG(16:0/16:0); Phosphate; Pyrophosphate; Water

Summary
Cardiolipin (CL) is an important component of the inner mitochondrial membrane where it constitutes about 20% of the total lipid composition. It is essential for the optimal function of numerous enzymes that are involved in mitochondrial energy metabolism (Wikipedia). Cardiolipin biosynthesis occurs mainly in the mitochondria, but there also exists an alternative synthesis route for CDP-diacylglycerol that takes place in the endoplasmic reticulum. This second route may supplement this pathway. All membrane-localized enzymes are coloured dark green in the image. First, dihydroxyacetone phosphate (or glycerone phosphate) from glycolysis is used by the cytosolic enzyme glycerol-3-phosphate dehydrogenase [NAD(+)] to synthesize sn-glycerol 3-phosphate. Second, the mitochondrial outer membrane enzyme glycerol-3-phosphate acyltransferase esterifies an acyl-group to the sn-1 position of sn-glycerol 3-phosphate to form 1-acyl-sn-glycerol 3-phosphate (lysophosphatidic acid or LPA). Third, the enzyme 1-acyl-sn-glycerol-3-phosphate acyltransferase converts LPA into phosphatidic acid (PA or 1,2-diacyl-sn-glycerol 3-phosphate) by esterifying an acyl-group to the sn-2 position of the glycerol backbone. PA is then transferred to the inner mitochondrial membrane to continue cardiolipin synthesis. Fourth, magnesium-dependent phosphatidate cytidylyltransferase catalyzes the conversion of PA into CDP-diacylglycerol. Fifth, CDP-diacylglycerol--glycerol-3-phosphate 3-phosphatidyltransferase synthesizes phosphatidylglycerophosphate (PGP). Sixth, phosphatidylglycerophosphatase and protein-tyrosine phosphatase dephosphorylates PGP to form phosphatidylglycerol (PG). Last, cardiolipin synthase catalyzes the synthesis of cardiolipin by transferring a phosphatidyl group from a second CDP-diacylglycerol to PG. It requires a divalent metal cation cofactor.

References
PMID 16678169, PMID 21173190, PMID 22409430, PMID 18238778, PMID 16460752, PMID 24549054, PMID 7772607, PMID 14702039, PMID 17974005